6-hydroxymethyl-dihydropterin diphosphate biosynthesis III (Chlamydia) in Klebsiella pneumoniae subsp. pneumoniae HS11286
Subsystem of Klebsiella_pneumoniae_subsp._pneumoniae_HS11286_Metacyc (JunGeng/Microbiota-D3), a genome-scale metabolic model of Klebsiella pneumoniae subsp. pneumoniae HS11286. It holds 3 reactions and 3 genes.

reaction | equation | compartment | EC | gene rule | PMID
H2NEOPTERINALDOL-RXN: dihydroneopterin aldolase;7,8-dihydroneopterin aldolase | 7,8-dihydroneopterin → 6-(hydroxymethyl)-7,8-dihydropterin + glycolaldehyde | system | 4.1.2.25 | KPHS_45910 [YP_005228891.1] | -
H2PTERIDINEPYROPHOSPHOKIN-RXN: 2-amino-4-hydroxy-6-hydroxymethyldihydropteridine pyrophosphokinase;ATP:2-amino-4-hydroxy-6-hydroxymethyl-7,8-dihydropteridine 6-diphosphotransferase;2-amino-4-hydroxy-6-hydroxymethyldihydropteridine diphosphokinase;6-hydroxymethyl-7,8-dihydropterin pyrophosphokinase | 6-(hydroxymethyl)-7,8-dihydropterin + ATP → AMP + (7,8-dihydropterin-6-yl)methyl diphosphate + H+ | system | 2.7.6.3 | KPHS_08690 [YP_005225169.1] | -
GTP-CYCLOHYDRO-II-RXN: GTP cyclohydrolase II | GTP + 3 H2O → 2,5-diamino-6-(5-phospho-D-ribosylamino)pyrimidin-4(3H)-one + formate + diphosphate + 2 H+ | system | 3.5.4.25 | KPHS_21800 [YP_005226480.1] | -

Genes: KPHS_08690, KPHS_45910, KPHS_21800